AGORA2 Escherichia coli P0304816 12: Glycine, serine, alanine, and threonine metabolism
Organism: Escherichia coli P0304816 12
22 reactions and 27 genes.

1. Aminoacetone:Oxygen Oxidoreductase (Deaminating) (Flavin-Containing), EC 1.4.3.21, 1.4.3.4, 1.4.3.6
   ammonioacetone + Water + O2 -> Hydrogen peroxide + methylglyoxal + Ammonium  (cytosol)
   Genes: ECP030481612_RS08645
   Rhea 28189; KEGG R02529; MetaNetX MNXR95149

2. aspartate kinase, irreversible
   L-aspartate + ATP -> 4-Phospho-L-aspartate + ADP  (cytosol)
   Genes: 1116188.3.4278.peg or 1116188.3.4360.peg or 1116188.3.4811.peg

3. aspartate-semialdehyde dehydrogenase, EC 1.2.1.11
   L-Aspartate 4-semialdehyde + Nicotinamide adenine dinucleotide phosphate + hydrogenphosphate <-> 4-Phospho-L-aspartate + proton + Nicotinamide adenine dinucleotide phosphate - reduced  (cytosol)
   Genes: 1116188.3.2447_2.peg or 1116188.3.3666_2.peg
   MetaNetX MNXR832

4. choline dehydrogenase, EC 1.1.1.-, 1.1.1.1
   Choline + Nicotinamide adenine dinucleotide -> betaine aldehyde + proton + Nicotinamide adenine dinucleotide - reduced  (cytosol)
   Genes: ECP030481612_RS01490
   Rhea 33054; KEGG R08557; MetaNetX MNXR96697

5. betaine-aldehyde dehydrogenase, EC 1.2.1.8
   betaine aldehyde + Water + Nicotinamide adenine dinucleotide -> glycine betaine + 2 proton + Nicotinamide adenine dinucleotide - reduced  (cytosol)
   Genes: ECP030481612_RS01495
   Rhea 15308; KEGG R02565; MetaNetX MNXR96237

6. betaine-aldehyde dehydrogenase, EC 1.2.1.8
   betaine aldehyde + Water + Nicotinamide adenine dinucleotide phosphate -> glycine betaine + 2 proton + Nicotinamide adenine dinucleotide phosphate - reduced  (cytosol)
   Genes: ECP030481612_RS01495
   Rhea 30070; KEGG R02566; MetaNetX MNXR96238

7. homoserine dehydrogenase (NADH), EC 1.1.1.3
   L-homoserine + Nicotinamide adenine dinucleotide <-> L-Aspartate 4-semialdehyde + proton + Nicotinamide adenine dinucleotide - reduced  (cytosol)
   Genes: 1116188.3.4278_1.peg or 1116188.3.4811_1.peg
   MetaNetX MNXR3044

8. homoserine dehydrogenase (NADPH), EC 1.1.1.3
   L-homoserine + Nicotinamide adenine dinucleotide phosphate <-> L-Aspartate 4-semialdehyde + proton + Nicotinamide adenine dinucleotide phosphate - reduced  (cytosol)
   Genes: 1116188.3.4278.peg or 1116188.3.4811.peg
   MetaNetX MNXR3045

9. homoserine kinase, EC 2.7.1.39
   ATP + L-homoserine -> ADP + proton + O-phosphonato-L-homoserine(2-)  (cytosol)
   Genes: 1116188.3.4812_6.peg
   Rhea 13988; KEGG R01771; MetaNetX MNXR100737

10. Threonine Synthase, EC 4.2.3.1
   Water + O-phosphonato-L-homoserine(2-) -> hydrogenphosphate + L-threonine  (cytosol)
   Genes: 1116188.3.4813.peg
   KEGG R01466; MetaNetX MNXR104846

11. Threonine aldolase
   L-threonine -> Acetaldehyde + Glycine  (cytosol)
   Genes: 1116188.3.909.peg

12. glycine-cleavage complex, EC 1.4.4.2
   Glycine + proton + Lipoylprotein -> S-Aminomethyldihydrolipoylprotein + Carbon dioxide  (cytosol)
   Genes: ECP030481612_RS15625
   MetaNetX MNXR55549

13. glycine cleavage complex, EC 2.1.2.10
   S-Aminomethyldihydrolipoylprotein + 5,6,7,8-Tetrahydrofolate -> Dihydrolipolprotein + 5,10-Methylenetetrahydrofolate + Ammonium  (cytosol)
   Genes: ECP030481612_RS15630 and ECP030481612_RS15635
   MetaNetX MNXR82977

14. glycine-cleavage complex, EC 1.8.1.4
   Dihydrolipolprotein + Nicotinamide adenine dinucleotide -> proton + Lipoylprotein + Nicotinamide adenine dinucleotide - reduced  (cytosol)
   Genes: ECP030481612_RS00400 or (ECP030481612_RS15630 and ECP030481612_RS15625) or (unknown gene and ECP030481612_RS15630 and unknown gene)
   MetaNetX MNXR2572

15. Glycine Hydroxymethyltransferase, Reversible, EC 2.1.2.1
   L-serine + 5,6,7,8-Tetrahydrofolate <-> Glycine + Water + 5,10-Methylenetetrahydrofolate  (cytosol)
   Genes: 1116188.3.2662.peg
   Rhea 15484; KEGG R00945; MetaNetX MNXR100142

16. glycine C-acetyltransferase, EC 2.3.1.29
   Acetyl-CoA + Glycine <-> L-2-amino-3-oxobutanoic acid + Coenzyme A  (cytosol)
   Genes: 1116188.3.3161_5.peg or 1116188.3.3935_4.peg
   MetaNetX MNXR69171

17. L-threonine dehydrogenase, EC 1.1.1.103
   Nicotinamide adenine dinucleotide + L-threonine -> L-2-amino-3-oxobutanoic acid + proton + Nicotinamide adenine dinucleotide - reduced  (cytosol)
   Genes: 1116188.3.3934.peg
   MetaNetX MNXR69968

18. L-Threonine Deaminase, EC 4.3.1.19
   L-threonine -> 2-Oxobutanoate + Ammonium  (cytosol)
   Genes: 1116188.3.3299_2.peg or 1116188.3.4089_3.peg
   KEGG R00996; MetaNetX MNXR104714

19. 3-Phospho-D-glycerateNAD+ 2-oxidoreductase, EC 1.1.1.95
   3-Phospho-D-glycerate + Nicotinamide adenine dinucleotide <-> 3-phosphonatooxypyruvate(3-) + proton + Nicotinamide adenine dinucleotide - reduced  (cytosol)
   Genes: 1116188.3.917.peg
   MetaNetX MNXR4184

20. Phosphoserine Transaminase, EC 2.6.1.52
   3-phosphonatooxypyruvate(3-) + L-glutamate -> 2-Oxoglutarate + O-Phospho-L-serine  (cytosol)
   Genes: 1116188.3.2236_2.peg
   Rhea 14332; KEGG R04173; MetaNetX MNXR103225

21. Phosphoserine Phosphatase (L-Serine), EC 3.1.3.3
   Water + O-Phospho-L-serine -> hydrogenphosphate + L-serine  (cytosol)
   Genes: 1116188.3.4794_4.peg
   Rhea 21211; KEGG R00582; MetaNetX MNXR103260

22. d_Serine deaminase, EC 4.3.1.18
   D-serine -> Ammonium + Pyruvate  (cytosol)
   Genes: ECP030481612_RS12665
   MetaNetX MNXR84189